Lysine degradation in Clostridium beijerinckii ATCC 35702
Subsystem of Clostridium_beijerinckii_ATCC_35702_SA-1_SEED_model (marcelo-nd/bacarena_DF), a genome-scale metabolic model of Clostridium beijerinckii ATCC 35702. It holds 6 reactions and 5 genes.
The model file names no subsystems; reactions are grouped by the subsystem or pathway that their identifiers have in BiGG, VMH, KEGG or MetaCyc, so a group may be only a fragment of its pathway.

reaction | equation | compartment | EC | gene rule | PMID
rxn02916_c0: 6-Amino-2-oxohexanoate cyclation | 2-Oxo-6-aminocaproate -> H2O + H+ + delta1-Piperideine-2-carboxylate | cytosol_0 | - | unknown gene | -
rxn00868_c0: Butanoyl-CoA:(acceptor) 2,3-oxidoreductase | NADH + H+ + Crotonyl-CoA -> NAD + Butyryl-CoA | cytosol_0 | 1.3.1.44, 1.3.8.1 | fig|864803.3.peg.4772 | -
rxn01630_c0: 5-Aminopentanamide amidohydrolase | H2O + 5-Aminopentanamide -> NH3 + 5-Aminopentanoate | cytosol_0 | 3.5.1.30 | fig|864803.3.peg.4572 or fig|864803.3.peg.4572 | -
rxn02045_c0: D-2,6-Diaminohexanoic acid 5,6-aminomutase | D-Lysine <-> 2,5-Diaminohexanoate | cytosol_0 | 5.4.3.4 | fig|864803.3.peg.1341 | -
rxn00314_c0: N2 D 1 carboxylethyl L lysine NADP plus oxidoreductase L lysine forming | H2O + NADP + Lysopine <-> NADPH + Pyruvate + L-Lysine + H+ | cytosol_0 | 1.5.1.16 | fig|864803.3.peg.5341 | -
rxn00322_c0: L lysine carboxy lyase cadaverine forming | L-Lysine + H+ -> CO2 + Cadaverine | cytosol_0 | 4.1.1.18 | fig|864803.3.peg.4635 | -